Peptide metabolism in Streptococcus agalactiae CCUG 29782
Subsystem of AGORA2 Streptococcus agalactiae CCUG 29782, a genome-scale metabolic model of Streptococcus agalactiae CCUG 29782, version 2.01. It holds 18 reactions and 3 genes.

reaction | equation | compartment | EC | gene rule | PMID
Hydrolysis of L-alanyl-L-aspartate | L-alanyl-L-aspartate + H2O ⇌ L-alanine + L-aspartate | cytosol | 3.4.11.23 | (SAG0056_RS0109380 or QOR44_RS04050) or SAG0056_RS0104810 | -
Hydrolysis of L-alanyl-L-glutamine | L-alanyl-L-glutamine + H2O ⇌ L-alanine + L-glutamine | cytosol | 3.4.11.23 | (QOR44_RS04050 or SAG0056_RS0109380) or SAG0056_RS0104810 | -
Hydrolysis of L-alanyl-L-glutamate | L-alanyl-L-glutamate + H2O ⇌ L-alanine + L-glutamate | cytosol | 3.4.11.23 | (QOR44_RS04050 or SAG0056_RS0109380) or SAG0056_RS0104810 | -
Hydrolysis of L-alanylglycine | L-alanylglycine + H2O ⇌ L-alanine + Glycine | cytosol | 3.4.11.23 | (QOR44_RS04050 or SAG0056_RS0109380) or SAG0056_RS0104810 | -
Hydrolysis of L-alanyl-L-histidine | L-alanyl-L-histidine + H2O ⇌ L-alanine + L-histidine | cytosol | 3.4.11.23 | (SAG0056_RS0109380 or QOR44_RS04050) or SAG0056_RS0104810 | -
Hydrolysis of L-alanyl-L-leucine | L-alanyl-L-leucine + H2O ⇌ L-alanine + L-leucine | cytosol | 3.4.11.23 | (SAG0056_RS0109380 or QOR44_RS04050) or SAG0056_RS0104810 | -
Hydrolysis of L-alanyl-L-threonine | L-alanyl-L-threonine + H2O ⇌ L-alanine + L-threonine | cytosol | 3.4.11.23 | (QOR44_RS04050 or SAG0056_RS0109380) or SAG0056_RS0104810 | -
Hydrolysis of L-methionyl-L-alanine | H2O + L-methionyl-L-alanine ⇌ L-alanine + L-methionine | cytosol | 3.4.11.23 | (QOR44_RS04050 or SAG0056_RS0109380) or SAG0056_RS0104810 | -
Hydrolysis of Glycyl-L-methionine | Glycyl-L-methionine + H2O ⇌ Glycine + L-methionine | cytosol | 3.4.11.23 | (SAG0056_RS0109380 or QOR44_RS04050) or SAG0056_RS0104810 | -
Hydrolysis of Glycyl-L-asparagine | Glycyl-L-asparagine + H2O ⇌ L-asparagine + Glycine | cytosol | 3.4.11.23 | (SAG0056_RS0109380 or QOR44_RS04050) or SAG0056_RS0104810 | -
Hydrolysis of Glycyl-L-aspartate | Glycyl-L-aspartate + H2O ⇌ L-aspartate + Glycine | cytosol | 3.4.11.23 | (QOR44_RS04050 or SAG0056_RS0109380) or SAG0056_RS0104810 | -
Hydrolysis of Glycyl-L-glutamine | Glycyl-L-glutamine + H2O ⇌ L-glutamine + Glycine | cytosol | 3.4.11.23 | (QOR44_RS04050 or SAG0056_RS0109380) or SAG0056_RS0104810 | -
Hydrolysis of Glycyl-L-glutamate | Glycyl-L-glutamate + H2O ⇌ L-glutamate + Glycine | cytosol | 3.4.11.23 | (SAG0056_RS0109380 or QOR44_RS04050) or SAG0056_RS0104810 | -
Hydrolysis of Glycylleucine | Glycylleucine + H2O ⇌ Glycine + L-leucine | cytosol | 3.4.11.2 | (SAG0056_RS0109380 or QOR44_RS04050) or SAG0056_RS0104810 | -
Hydrolysis of Glycylphenylalanine | Glycylphenylalanine + H2O ⇌ Glycine + L-phenylalanine | cytosol | 3.4.11.2 | (SAG0056_RS0109380 or QOR44_RS04050) or SAG0056_RS0104810 | -
Hydrolysis of Prolylglycine | Glycylproline + H2O ⇌ Glycine + L-proline | cytosol | 3.4.13.18 | (SAG0056_RS0109380 or QOR44_RS04050) or SAG0056_RS0104810 | -
Hydrolysis of Glycyl-L-tyrosine | Glycyl-L-tyrosine + H2O ⇌ Glycine + L-tyrosine | cytosol | 3.4.11.23 | (SAG0056_RS0109380 or QOR44_RS04050) or SAG0056_RS0104810 | -
Gly-Cys aminopeptidase | Gly-Cys + H2O → L-cysteine + Glycine | cytosol | - | (SAG0056_RS0109380 or QOR44_RS04050) or SAG0056_RS0104810 | -